Glycolysis / Gluconeogenesis in Desulfuromonas soudanensis
Subsystem of KBase model GCF_001278055.1, a genome-scale metabolic model of Desulfuromonas soudanensis. It holds 18 reactions and 25 genes.
The model file names no subsystems; reactions are grouped by the subsystem or pathway that their identifiers have in BiGG, VMH, KEGG or MetaCyc, so a group may be only a fragment of its pathway.

reaction | equation | compartment | EC | gene rule | PMID
ATP:oxaloacetate carboxy-lyase (transphosphorylating;phosphoenolpyruvate-forming) | ATP + Oxaloacetate -> ADP + CO2 + Phosphoenolpyruvate | cytosol | 4.1.1.49 | DSOUD_RS00460 and DSOUD_RS06740 | -
ATP:pyruvate 2-O-phosphotransferase | ATP + Pyruvate <-> ADP + Phosphoenolpyruvate + H+ | cytosol | 2.7.1.40 | DSOUD_RS17530 | -
2-phospho-D-glycerate hydro-lyase (phosphoenolpyruvate-forming) | 2-Phospho-D-glycerate <-> H2O + Phosphoenolpyruvate | cytosol | 4.2.1.11 | DSOUD_RS08060 | -
glycogen synthase (ADPGlc) | ADPglucose + glycogen(n-1) <-> ADP + Glycogen | cytosol | 2.4.1.21 | DSOUD_RS15205 | -
acetyl-CoA:enzyme N6-(dihydrolipoyl)lysine S-acetyltransferase | Acetyl-CoA + Dihydrolipoamide <-> CoA + S-Acetyldihydrolipoamide | cytosol | 2.3.1.12 | DSOUD_RS14180 and DSOUD_RS13605 | -
2-(alpha-Hydroxyethyl)thiamine diphosphate:lipoamide | Lipoamide + 2-Hydroxyethyl-ThPP <-> TPP + S-Acetyldihydrolipoamide | cytosol | 1.2.4.1 | DSOUD_RS13615 and DSOUD_RS13610 | -
pyruvate:thiamin diphosphate acetaldehydetransferase (decarboxylating) | Pyruvate + TPP + H+ -> CO2 + 2-Hydroxyethyl-ThPP | cytosol | 1.2.4.1, 2.2.1.6, 4.1.1.1 | (DSOUD_RS06595 and DSOUD_RS06600 and DSOUD_RS12220) or (DSOUD_RS13615 and DSOUD_RS13610) | -
ATP:beta-D-glucose 6-phosphotransferase | ATP + beta-D-Glucose <-> ADP + H+ + beta-D-Glucose 6-phosphate | cytosol | 2.7.1.1, 2.7.1.2 | DSOUD_RS10055 | -
beta-D-Glucose 6-phosphate ketol-isomerase | beta-D-Glucose 6-phosphate <-> D-fructose-6-phosphate | cytosol | 5.3.1.9 | DSOUD_RS08345 | -
alpha-D-Glucose 6-phosphate ketol-isomerase | D-glucose-6-phosphate <-> beta-D-Glucose 6-phosphate | cytosol | 5.1.3.15, 5.3.1.9 | DSOUD_RS08345 | -
2-Phospho-D-glycerate 2,3-phosphomutase | 2-Phospho-D-glycerate <-> 3-Phosphoglycerate | cytosol | 5.4.2.1, 5.4.2.11, 5.4.2.12 | DSOUD_RS02430 | -
ATP:3-phospho-D-glycerate 1-phosphotransferase | ATP + 3-Phosphoglycerate <-> ADP + 1,3-Bisphospho-D-glycerate | cytosol | 2.7.2.3 | DSOUD_RS08685 | -
D-Glyceraldehyde-3-phosphate:NAD+ oxidoreductase(phosphorylating) | NAD + Phosphate + Glyceraldehyde3-phosphate <-> NADH + H+ + 1,3-Bisphospho-D-glycerate | cytosol | 1.2.1.12, 1.2.1.59 | DSOUD_RS08690 | -
3-Phospho-D-glyceroyl phosphate phosphohydrolase | H2O + 1,3-Bisphospho-D-glycerate -> Phosphate + H+ + 3-Phosphoglycerate | cytosol | 3.6.1.7 | DSOUD_RS14385 | -
D-Glyceraldehyde-3-phosphate:NADP+ oxidoreductase(phosphorylating) | NADPH + H+ + 1,3-Bisphospho-D-glycerate -> NADP + Phosphate + Glyceraldehyde3-phosphate | cytosol | 1.2.1.13, 1.2.1.59 | DSOUD_RS14590 | -
D-glyceraldehyde-3-phosphate aldose-ketose-isomerase | Glyceraldehyde3-phosphate <-> Glycerone-phosphate | cytosol | 5.3.1.1 | DSOUD_RS08680 | -
Ethanol:NAD+ oxidoreductase | NAD + Ethanol <-> NADH + H+ + Acetaldehyde | cytosol | 1.1.1.1, 1.1.1.71 | DSOUD_RS05280 and DSOUD_RS00275 and DSOUD_RS00280 and DSOUD_RS05245 | -
alpha-D-Glucose 1-phosphate 1,6-phosphomutase | Glucose-1-phosphate <-> D-glucose-6-phosphate | cytosol | 5.4.2.2, 5.4.2.5 | DSOUD_RS08425 | -